AGORA2 Enterococcus faecium TX0082: Drug metabolism
Organism: Enterococcus faecium TX0082
4 reactions and 2 genes.

reaction | equation | compartment | EC | gene rule | PMID
Chloramphenicol Microbiota nitroreduction | Chloramphenicol + H+ + NADPH <=> H2O + NADP+ + Nitrosochloramphenicol | cytosol | - | 749520.3.1792.peg | -
Clonazepam Microbiota nitroreduction | Clonazepam + 3 H+ + 3 NADPH <=> 7-Aminoclonazepam + 2 H2O + 3 NADP+ | cytosol | - | 749520.3.1792.peg | -
Cytidine Deaminase (Gemcitabine) | Gemcitabine + H2O + H+ => 2,2-Difluorodeoxyuridine + Ammonium | cytosol | - | 749520.3.483.peg | -
Nitrazepam Microbiota nitroreduction | 3 H+ + 3 NADPH + Nitrazepam, Benzalin, Neozepam <=> 7-Amino Nitrozepam + 2 H2O + 3 NADP+ | cytosol | - | 749520.3.1792.peg | -